iOR363 (SystemsBioinformatics/ecmtool): Cell Envelope Biosynthesis
Organism: an organism or community that the file does not name
4 reactions and 5 genes.
The model file names no subsystems; reactions are grouped by the subsystem or pathway that their identifiers have in BiGG, VMH, KEGG or MetaCyc, so a group may be only a fragment of its pathway.

- glu-D <=> glu-L in the cytoplasm. glutamate racemase (EC 5.1.1.3), encoded by RHE_CH02314.
- f6p + gln-L => gam6p + glu-L in the cytoplasm. glutamine-fructose-6-phosphate transaminase (EC 2.6.1.16), encoded by RHE_CH02091 or RHE_CH04036.
- 26dap-M + atp + uamag => adp + h + pi + ugmd in the cytoplasm. UDP-N-acetylmuramoyl-L-alanyl-D-glutamyl-meso-2,6-diaminopimelate synthetase (EC 6.3.2.13), encoded by RHE_CH02852.
- alaala + atp + ugmd => adp + h + pi + ugmda in the cytoplasm. UDP-N-acetylmuramoyl-L-alanyl-D-glutamyl-meso-2,6-diaminopimeloyl-D-alanyl-D-alanine synthetase (EC 6.3.2.10), encoded by RHE_CH02851.

Genes: RHE_CH02314, RHE_CH02091, RHE_CH04036, RHE_CH02852, RHE_CH02851